One subsystem of Test_Vnatri (27410/group-assignment-2021-Group-69420-lycopene-production-in-S.cerevisiae), a genome-scale metabolic model of an organism or community that the file does not name: 15 reactions and 24 genes.
The model file names no subsystems; reactions are grouped by the subsystem or pathway that their identifiers have in BiGG, VMH, KEGG or MetaCyc, so a group may be only a fragment of its pathway.

1. Oxoglutarate dehydrogenase (dihydrolipoamide S-succinyltransferase), EC 2.3.1.61
   CoA + S Succinyldihydrolipoamide → Succinyl-CoA + Dihydrolipoamide  (cytosol)

2. Succinyl-CoA synthetase (ADP-forming), EC 6.2.1.5
   ATP + CoA + Succinate ⇌ ADP + Phosphate + Succinyl-CoA  (cytosol)
   Genes: WP_020336086.1 or (WP_014231152.1 and WP_014231153.1)

3. Fumarate reductase, EC 1.3.99.1
   2-Demethylmenaquinol 8 + Fumarate → 2-Demethylmenaquinone 8 + Succinate  (cytosol)
   Genes: (WP_014233228.1 and WP_014233229.1 and WP_020336199.1) or (WP_014233228.1 and WP_020336198.1 and WP_020336199.1) or (WP_014233229.1 and WP_020336198.1 and WP_020336199.1) or (WP_014233228.1 and WP_014233229.1 and WP_020336198.1 and WP_020336199.1)

4. Fumarase, EC 4.2.1.2
   Fumarate + H2O ⇌ L-Malate  (cytosol)
   Genes: WP_014232348.1 or WP_020336219.1

5. Malate dehydrogenase, EC 1.1.1.37
   L-Malate + NAD+ ⇌ H+ + NADH + Oxaloacetate  (cytosol)
   Genes: WP_014230708.1 or WP_014233519.1

6. Citrate synthase, EC 2.3.3.3
   Acetyl-CoA + H2O + Oxaloacetate → Citrate + CoA + H+  (cytosol)
   Genes: WP_020334027.1

7. Aconitase, EC 4.2.1.3
   Citrate ⇌ Isocitrate  (cytosol)
   Genes: WP_020333930.1

8. Aconitase (half-reaction B, Isocitrate hydro-lyase), EC 4.2.1.3
   Cis-Aconitate + H2O ⇌ Isocitrate  (cytosol)
   Genes: WP_020333930.1

9. Isocitrate dehydrogenase (NADP), EC 1.1.1.42
   Isocitrate + NADP+ ⇌ 2-Oxoglutarate + CO2 + NADPH  (cytosol)
   Genes: WP_014231318.1

10. 2-Oxogluterate dehydrogenase, EC 2.3.1.61
   2-Oxoglutarate + CoA + NAD+ → CO2 + NADH + Succinyl-CoA  (cytosol)
   Genes: WP_020336079.1 or (WP_014231151.1 and WP_014232944.1 and WP_020336307.1)

11. Aconitase (half-reaction A, Citrate hydro-lyase), EC 4.2.1.3
   Citrate ⇌ Cis-Aconitate + H2O  (cytosol)
   Genes: WP_020333930.1

12. Malate dehydrogenase (ubiquinone 8 as acceptor)
   L-Malate + Ubiquinone-8 → Oxaloacetate + Ubiquinol-8  (cytosol)
   Genes: WP_020333178.1 or WP_020333856.1

13. Malate dehydrogenase (menaquinone 8 as acceptor)
   L-Malate + Menaquinone 8 → Menaquinol 8 + Oxaloacetate  (cytosol)
   Genes: WP_020333178.1 or WP_020333856.1

14. Fumarate reductase
   Fumarate + Menaquinol 8 → Menaquinone 8 + Succinate  (cytosol)
   Genes: (WP_014233228.1 and WP_014233229.1 and WP_020336199.1) or (WP_014233228.1 and WP_020336198.1 and WP_020336199.1) or (WP_014233229.1 and WP_020336198.1 and WP_020336199.1) or (WP_014233228.1 and WP_014233229.1 and WP_020336198.1 and WP_020336199.1)

15. Succinate dehydrogenase, EC 1.3.5.1
   FADH2 + Fumarate → FAD + Succinate  (cytosol)
   Genes: WP_014231146.1 and WP_014231147.1 and WP_014231148.1 and WP_014231149.1

Subsystem: Citric Acid Cycle